A KEGG organism pathway
Organism: Xenorhabdus bovienii SS-2004 (Prokaryotes > Bacteria > Enterobacteria > Xenorhabdus)
Projected from a reference pathway through KEGG orthologs, so not all of it need apply to this organism.

[Genes]
  rpoB (XBJ1_4054): RNA polymerase, beta subunit [K03043; EC 2.7.7.6]
  rpoC (XBJ1_4053): RNA polymerase, beta prime subunit [K03046; EC 2.7.7.6]
  rpoA (XBJ1_4217): RNA polymerase, alpha subunit [K03040; EC 2.7.7.6]
  rpoZ (XBJ1_0234): RNA polymerase, omega subunit [K03060; EC 2.7.7.6]

Name of this pathway: RNA polymerase - Xenorhabdus bovienii SS-2004
KEGG pathway xbo03020
Class: Genetic Information Processing > Transcription
